NAD de novo biosynthesis I (from aspartate) in an organism or community that the file does not name
Subsystem of BA (cumbof/muODE), a genome-scale metabolic model of an organism or community that the file does not name. It holds 7 reactions and 3 genes.

- ATP + Nicotinamide ribonucleotide ⇌ PPi + NAD in the cytosol. ATP:nicotinamide-nucleotide adenylyltransferase (EC 2.7.7.18), encoded by AP009256_1_936.
- H2O + O2 + L-Aspartate → NH3 + H2O2 + Oxaloacetate in the cytosol. L-Aspartic acid:oxygen oxidoreductase (deaminating) (EC 1.4.3.16), encoded by AP009256_1_613.
- O2 + L-Aspartate → H+ + H2O2 + Iminoaspartate in the cytosol. L-aspartate:oxygen oxidoreductase (EC 1.4.3.16), encoded by AP009256_1_613.
- ATP + Nicotinate ribonucleotide ⇌ PPi + Deamido-NAD in the cytosol. ATP:nicotinamide-nucleotide adenylyltransferase (EC 2.7.7.18), encoded by AP009256_1_936.
- ATP + NH3 + Deamido-NAD → PPi + 2 H+ + NAD + AMP in the cytosol. deamido-NAD+:ammonia ligase (AMP-forming) (EC 6.3.5.1), encoded by AP009256_1_1036.
- H2O + ATP + L-Glutamine + Deamido-NAD → PPi + 2 H+ + NAD + AMP + L-Glutamate in the cytosol. Deamido-NAD+:L-glutamine amido-ligase (AMP-forming) (EC 6.3.5.1), encoded by AP009256_1_1036.
- L-Aspartate + Fumarate → H+ + Succinate + Iminoaspartate in the cytosol. L-aspartate : fumarate oxidoreductase (deaminating) (EC 1.4.3.16), encoded by AP009256_1_613.

Genes: AP009256_1_936, AP009256_1_1036, AP009256_1_613